867 (emmaatlls/git_repository_emma): Energy Metabolism
Organism: an organism or community that the file does not name
4 reactions and 7 genes.
The model file names no subsystems; reactions are grouped by the subsystem or pathway that their identifiers have in BiGG, VMH, KEGG or MetaCyc, so a group may be only a fragment of its pathway.

- 2 Ferrocytochrome C [cytosol] + 4 H+ [cytosol] + 0.5 O2 [cytosol] → 2 Ferricytochrome c [cytosol] + H2O [cytosol] + 2 H+ [periplasm]. Cytochrome-c oxidase (2 protons translocated) periplasm (EC 1.9.3.1), encoded by NKCLLO_03582.
- 2 Ferricytochrome c [cytosol] + H+ [cytosol] + Menaquinol 8 [cytosol] → 2 Ferrocytochrome C [cytosol] + 3 H+ [periplasm] + Menaquinone 8 [cytosol]. Menaquinone cytochrome oxidoreductase (periplasmic) 3 proton translocated / 2e-, encoded by NKCLLO_03575 and NKCLLO_03576.
- FADH2 + Menaquinone 8 → FAD + Menaquinol 8 in the cytosol. Menaquinone:FAD oxidoreductase, encoded by NKCLLO_01225 or NKCLLO_03430 or (NKCLLO_01225 and NKCLLO_03429).
- Hydrogen [cytosol] + 2 H+ [cytosol] + Menaquinone 8 [cytosol] → 2 H+ [extracellular space] + Menaquinol 8 [cytosol]. Hydrogenase (menaquinone8: 2 protons), encoded by NKCLLO_04359.

Genes: NKCLLO_03582, NKCLLO_03575, NKCLLO_03576, NKCLLO_01225, NKCLLO_03430, NKCLLO_03429, NKCLLO_04359